One subsystem of A_muciniphila (behzadk/ParaGEM), a genome-scale metabolic model of an organism or community that the file does not name: 14 reactions and 9 genes.
The model file names no subsystems; reactions are grouped by the subsystem or pathway that their identifiers have in BiGG, VMH, KEGG or MetaCyc, so a group may be only a fragment of its pathway.

1. Alkaline phosphatase  Dihydroneopterin, EC 3.1.3.1
   2-Amino-4-hydroxy-6-(erythro-1,2,3-trihydroxypropyl)dihydropteridine triphosphate + 3 H2O -> Dihydroneopterin + 2 H+ + 3 Phosphate  (cytosol)
   Genes: ACD04703_1

2. Formate-tetrahydrofolate ligase, EC 6.3.4.3
   ATP + Formate + 5,6,7,8-Tetrahydrofolate -> 10-Formyltetrahydrofolate + ADP + Phosphate  (cytosol)
   Genes: ACD05461_1 or ACD05674_1

3. Methenyltetrahydrofolate cyclohydrolase, EC 3.5.4.9
   H2O + 5,10-Methenyltetrahydrofolate <-> 10-Formyltetrahydrofolate + H+  (cytosol)
   Genes: ACD05461_1 or ACD05674_1

4. Glycolaldehyde dehydrogenase, EC 1.2.1.21
   Glycolaldehyde + H2O + Nicotinamide adenine dinucleotide -> Glycolate + 2 H+ + Nicotinamide adenine dinucleotide - reduced  (cytosol)

5. 2-amino-4-hydroxy-6-hydroxymethyldihydropteridine diphosphokinase
   ATP + 2 Amino 4 hydroxy 6 hydroxymethyl 7 8 dihydropteridine -> AMP + H+ + 2 Amino 4 hydroxy 6 hydroxymethyl 7 8 dihydropteridine diphosphate C7H8N5O8P2  (cytosol)
   Genes: ACD04099_1

6. Dihydropteroate synthase, EC 2.5.1.15
   4-Aminobenzoate + 2 Amino 4 hydroxy 6 hydroxymethyl 7 8 dihydropteridine diphosphate C7H8N5O8P2 -> Dihydropteroate + Diphosphate  (cytosol)
   Genes: ACD05210_1

7. Methylenetetrahydrofolate dehydrogenase (NADP), EC 1.5.1.5
   5,10-Methylenetetrahydrofolate + Nicotinamide adenine dinucleotide phosphate <-> 5,10-Methenyltetrahydrofolate + Nicotinamide adenine dinucleotide phosphate - reduced  (cytosol)
   Genes: ACD05461_1

8. Tetrahydrofolate aminomethyltransferase, EC 2.1.2.10
   H2O + 5,10-Methenyltetrahydrofolate -> 5-Formyltetrahydrofolate + H+  (cytosol)

9. Aminomethyltransferase, EC 2.1.2.10
   5-Formyltetrahydrofolate + H+ -> H2O + 5,10-Methenyltetrahydrofolate  (cytosol)
   Genes: ACD04284_1 or ACD05579_1

10. 5 formethyltetrahydrofolate cyclo ligase, EC 6.3.3.2
   5-Formyltetrahydrofolate + ATP -> ADP + 5,10-Methenyltetrahydrofolate + Phosphate  (cytosol)
   Genes: ACD05579_1

11. 5,10-methylenetetrahydrofolate reductase (NADH), EC 1.5.1.20
   2 H+ + 5,10-Methylenetetrahydrofolate + Nicotinamide adenine dinucleotide - reduced -> 5-Methyltetrahydrofolate + Nicotinamide adenine dinucleotide  (cytosol)
   Genes: ACD04881_1

12. 5 10 methylenetetrahydrofolatereductase  NADPH, EC 1.5.1.20
   2 H+ + 5,10-Methylenetetrahydrofolate + Nicotinamide adenine dinucleotide phosphate - reduced -> 5-Methyltetrahydrofolate + Nicotinamide adenine dinucleotide phosphate  (cytosol)
   Genes: ACD04881_1

13. Dihydrofolate reductase
   7,8-Dihydrofolate + Nicotinamide adenine dinucleotide phosphate <-> Nicotinamide adenine dinucleotide phosphate - reduced + Folate  (cytosol)
   Genes: ACD05841_1

14. Folate reductase, EC 1.5.1.3
   Nicotinamide adenine dinucleotide phosphate - reduced + Folate -> 7,8-Dihydrofolate + Nicotinamide adenine dinucleotide phosphate  (cytosol)
   Genes: ACD05841_1

Genes: ACD04703_1, ACD05841_1, ACD05210_1, ACD04284_1, ACD05579_1, ACD05461_1, ACD05674_1, ACD04099_1, ACD04881_1

Subsystem: Folate Metabolism